SRR9205563.asm1 (Gibbons-Lab/2021_microbiome_course_data): Glyoxylate Metabolism
Organism: an organism or community that the file does not name
5 reactions and 4 genes.
The model file names no subsystems; reactions are grouped by the subsystem or pathway that their identifiers have in BiGG, VMH, KEGG or MetaCyc, so a group may be only a fragment of its pathway.

- Dehydroglycine + H2O + H+ → Glyoxylate + Ammonium in the cytosol. Dehydroglycine Hydratase, spontaneous (no gene).
- 2 Glyoxylate + H+ → 2-Hydroxy-3-oxopropanoate + CO2 in the cytosol. Glyoxalate carboligase (EC 4.1.1.47), encoded by k141_46_42.
- Glyoxylate + H+ + Nicotinamide adenine dinucleotide - reduced → Glycolate + Nicotinamide adenine dinucleotide in the cytosol. Glycolate dehydrogenase (NAD) (EC 1.1.1.26, 1.1.1.29, 1.1.1.79), encoded by k141_104_64 or k141_48_66.
- Glyoxylate + H+ + Nicotinamide adenine dinucleotide phosphate - reduced → Glycolate + Nicotinamide adenine dinucleotide phosphate in the cytosol. Glycolate dehydrogenase (NADP) (EC 1.1.1.79), encoded by k141_104_64 or k141_48_66.
- ATP + (R)-Glycerate → 3-Phospho-D-glycerate + ADP + H+ in the cytosol. Glycerate kinase (EC 2.7.1.31), encoded by k141_69_82.

Genes: k141_46_42, k141_69_82, k141_104_64, k141_48_66